Curtobacterium sp. Leaf154 (dtriadis/ModelSEEDpy): One carbon pool by folate
Organism: Curtobacterium sp. Leaf154
8 reactions and 7 genes.
The model file names no subsystems; reactions are grouped by the subsystem or pathway that their identifiers have in BiGG, VMH, KEGG or MetaCyc, so a group may be only a fragment of its pathway.

1. 5,10-methylenetetrahydrofolate:NADP+ oxidoreductase, EC 1.5.1.5
   NADP + 5-10-Methylenetetrahydrofolate <=> NADPH + 5-10-Methenyltetrahydrofolate  (cytosol)
   Genes: ASF75_RS12495

2. 5,10-Methenyltetrahydrofolate 5-hydrolase(decyclizing), EC 3.5.4.9
   H2O + 5-10-Methenyltetrahydrofolate <=> H+ + 10-Formyltetrahydrofolate  (cytosol)
   Genes: ASF75_RS12495

3. rxn03005, EC 2.1.2.2
   2 H+ + Tetrahydrofolate + N-Formyl-GAR <=> H2O + 5-10-Methenyltetrahydrofolate + GAR  (cytosol)
   Genes: ASF75_RS12720

4. S-Aminomethyldihydrolipoylprotein:(6S)-tetrahydrofolate aminomethyltransferase (ammonia-forming), EC 2.1.2.10
   H2O + 5-10-Methenyltetrahydrofolate <=> H+ + 5-Formyltetrahydrofolate  (cytosol)
   Genes: ASF75_RS12500

5. 5-Formyltetrahydrofolate cyclo-ligase (ADP-forming), EC 6.3.3.2
   ATP + 5-Formyltetrahydrofolate => ADP + Phosphate + 5-10-Methenyltetrahydrofolate  (cytosol)
   Genes: ASF75_RS11915

6. 5,6,7,8-Tetrahydrofolate:NADP+ oxidoreductase, EC 1.5.1.3
   NADP + Tetrahydrofolate <=> NADPH + H+ + Dihydrofolate  (cytosol)
   Genes: ASF75_RS07310 or ASF75_RS10730 or ASF75_RS14360

7. Dihydrofolate:NADP+ oxidoreductase, EC 1.5.1.3
   NADP + Dihydrofolate <=> NADPH + H+ + Folate  (cytosol)
   Genes: ASF75_RS07310 or ASF75_RS10730 or ASF75_RS14360

8. 5-methyltetrahydrofolate:NADP+ oxidoreductase, EC 1.5.1.20
   NADPH + H+ + 5-10-Methylenetetrahydrofolate => NADP + 5-Methyltetrahydrofolate  (cytosol)